AGORA2 Escherichia coli KTE195, a genome-scale metabolic model of Escherichia coli KTE195: subsystems with one or two reactions

1. (3S)-3-Hydroxyacyl-CoA:NAD+ oxidoreductase
   (Hydroxymethylphenyl)succinyl-CoA + NAD+ <-> Benzoylsuccinyl-CoA + H+ + NADH  (cytosol)
   Genes: A151_RS08030 or A151_RS23410
2. 4-Carboxymethyl-4-methylbut-2-en-1,4-olide methylmutase
   4-Methylmuconolactone <-> 3-Methylmuconolactone  (cytosol)
   Genes: WP_001298348.1
Subsystem: Toluene degradation

1. 3-Hydroxypropionyl-CoA hydro-lyase
   3-hydroxypropanoyl-CoA(4-) <-> H2O + acryloyl-CoA(4-)  (cytosol)
   Genes: (WP_001468300.1 or WP_001059068.1 or A151_RS23410 or A151_RS08030) or (A151_RS10910 or WP_001069461.1)
Subsystem: Carbon fixation pathways in prokaryotes

1. 2-Aminobut-2-enoate aminohydrolase (spontaneous)
   2-Aminobut-2-enoate + H2O <-> 2-Oxobutanoate + Ammonium  (cytosol)
   Genes: A151_RS10585
Subsystem: Glycine, serine and threonine metabolism

1. Acyl-CoA:1-O-alk-1-enyl-glycero-3-phosphocholine 2-O-acyltransferase
   Acyl coenzyme A + 1-Alkenylglycerophosphocholine <-> Choline plasmalogen + CoA + H+  (cytosol)
   Genes: WP_001535672.1
Subsystem: Ether lipid metabolism

1. biuret amidohydrolase
   Biuret + H2O <-> Allophanate + Ammonium  (cytosol)
   Genes: A151_RS02200 or WP_000114984.1
2. Biuret amidohydrolase
   Biuret + H2O + H+ <-> CO2 + Ammonium + Urea  (cytosol)
   Genes: WP_000114984.1 or A151_RS02200
Subsystem: Atrazine degradation

1. Benzamide diffusion extracellular to periplasm
   Benzamide [extracellular space] <-> Benzamide [periplasm]
Subsystem: Transport, extracellular

1. (3S)-citryl-CoA oxaloacetate-lyase (acetyl-CoA-forming)
   (3S)-Citryl-CoA <-> Acetyl-CoA + H+ + Oxaloacetate  (cytosol)
   Genes: A151_RS14305 or WP_000478684.1
Subsystem: C5-branched dibasic acid metabolism

1. Cytochrome c peroxidase, EC 1.11.1.5
   2 Ferrocytochrome C + Hydrogen peroxide + 2 H+ -> 2 Ferricytochrome c + 2 H2O  (cytosol)
   Genes: WP_000784837.1
2. Inorganic Diphosphatase, EC 3.6.1.1
   H2O + Diphosphate -> H+ + 2 phosphate  (cytosol)
   Genes: A151_RS21195 or WP_000055070.1
Subsystem: Oxidative phosphorylation

1. isochorismatase, EC 3.3.2.1
   H2O + Isochorismate -> 2,3-Dihydro-2,3-dihydroxybenzoate + Pyruvate  (cytosol)
   Genes: A151_RS17350 or (WP_001467910.1 or A151_RS23520)
2. 2,3-dihydro-2,3-dihydroxybenzoate dehydrogenase, EC 1.3.1.28
   2,3-Dihydro-2,3-dihydroxybenzoate + NAD+ <-> 2,3-Dihydroxybenzoate + H+ + NADH  (cytosol)
   Genes: A151_RS17345
Subsystem: Biosynthesis of siderophore group nonribosomal peptides

1. 2,3-Dimethylmalate pyruvate-lyase
   2,3-Dimethylmalate <-> Propionate + Pyruvate  (cytosol)
   Genes: WP_000639996.1
Subsystem: Nicotine degradation

1. (Gibberellin-9),2-oxoglutarate:oxygen oxidoreductase (3beta-hydroxylating)
   2-Oxoglutarate + Gibberellin A9 + O2 <-> CO2 + Gibberellin A4 + Succinate  (cytosol)
   Genes: WP_016238282.1
2. (Gibberellin-20),2-oxoglutarate:oxygen oxidoreductase (3beta-hydroxylating)
   2-Oxoglutarate + Gibberellin 20 + O2 -> CO2 + Gibberellin 1 + Succinate  (cytosol)
   Genes: WP_016238282.1
Subsystem: Diterpenoid biosynthesis

1. B-galactosidase (Lactulose)
   H2O + Lactulose -> D-Fructose + D-Galactose  (cytosol)
   Genes: 1181741.3.497_12.peg
Subsystem: Heparan sulfate degradation

1. glutamyl-tRNA reductase, EC 1.2.1.70
   L-Glutamyl-tRNA(Glu) + H+ + NADPH -> L-Glutamate 1-semialdehyde + NADP+ + tRNA (Glu)  (cytosol)
   Genes: A151_RS13475 or WP_000173201.1
2. Glutamyl-tRNA synthetase, EC 6.1.1.17
   ATP + L-glutamate + tRNA (Glu) -> AMP + L-Glutamyl-tRNA(Glu) + Diphosphate  (cytosol)
   Genes: A151_RS07835
Subsystem: tRNA Charging

1. Beta-Galactosidase, EC 3.2.1.23
   gibberellin A1(1-) + H2O -> GA2 + D-Galactose  (cytosol)
   Genes: WP_016238281.1 or A151_RS18340
Subsystem: Glycosphingolipid metabolism

1. Glutathione Peroxidase, EC 1.11.1.9
   5(S)-HPETE(1-) + 2 Reduced glutathione -> 5(S)-HETE + Oxidized glutathione + H2O  (cytosol)
   Genes: A151_RS11550 or WP_001154199.1
Subsystem: Arachidonic acid metabolism

1. Propanoyl Coenzyme A C-Acyltransferase cytosolic
   3a,7a-Dihydroxy-5b-24-oxocholestanoyl-CoA + CoA -> chenodeoxycholoyl coenzyme a + Propanoyl-CoA  (cytosol)
   Genes: WP_001350624.1 or A151_RS18350
2. Alcohol Dehydrogenase Bile Acid Biosynthesis
   NAD+ + 5beta-cholestane-3alpha,7alpha,26-triol <-> H+ + NADH + 3alpha,7alpha-dihydroxy-5beta-cholestan-26-al  (cytosol)
   Genes: WP_000737365.1 or A151_RS23260 or WP_001519241.1 or A151_RS00620 or A151_RS13330 or A151_RS12485 or WP_001288714.1 or A151_RS16680 or A151_RS20995 or WP_001467879.1 or A151_RS18405 or WP_000645188.1 or WP_001058802.1 or WP_000234743.1
Subsystem: Bile acid synthesis

1. [Protein]-L-serine epimerase
   Protein serine <-> [Protein]-D-serine  (cytosol)
   Genes: WP_001468123.1 or A151_RS22795
2. ATP:protein-L-histidine N(pi)-phosphotransferase
   ATP + Protein histidine -> ADP + H+ + Protein N-pros-phosphohistidine  (cytosol)
   Genes: A151_RS08250 or WP_016238439.1 or A151_RS03005
Subsystem: Histone phosphorylation

1. cis-2-Methyl-5-isopropylhexa-2,5-dienal dehydrogenase
   cis-2-Methyl-5-isopropylhexa-2,5-dienal + H2O + NAD+ <-> cis-2-Methyl-5-isopropylhexa-2,5-dienoic acid + 2 H+ + NADH  (cytosol)
   Genes: A151_RS01440 or WP_000799949.1 or WP_001289180.1
2. trans-2-Methyl-5-isopropylhexa-2,5-dienal dehydrogenase
   H2O + NAD+ + trans-2-Methyl-5-isopropylhexa-2,5-dienal <-> 2 H+ + NADH + trans-2-Methyl-5-isopropylhexa-2,5-dienoic acid  (cytosol)
   Genes: WP_000799949.1 or WP_001289180.1 or A151_RS01440
Subsystem: Limonene and pinene degradation

1. Spore photoproduct lyase (EC 4.1.99.-)
   2-Methylnaphthalene + Fumarate -> Naphthyl-2-methyl-succinic acid  (cytosol)
   Genes: WP_001076989.1
2. Acetyl-CoA:acetoacetyl-CoA transferase, alpha subunit (EC 2.8.3.8), EC 2.8.3.-
   Naphthyl-2-methyl-succinic acid + Succinyl-CoA <-> Naphthyl-2-methyl-succinyl-CoA + Succinate  (cytosol)
   Genes: (A151_RS08605 or A151_RS22345 or A151_RS11635) and (A151_RS08600 or A151_RS22345 or A151_RS11635)
Subsystem: Naphthalene degradation

1. Ornithine racemase
   Ornithine <-> D-ornithinium(1+)  (cytosol)
   Genes: A151_RS08030 or A151_RS23410
Subsystem: D-Arginine and D-ornithine metabolism

1. (Z)-phenylacetaldehyde-oxime hydro-lyase
   (Z)-Phenylacetaldehyde oxime <-> Benzyl cyanide + H2O  (cytosol)
   Genes: A151_RS13590 or WP_000197876.1 or A151_RS22330
Subsystem: Cyanoamino acid metabolism

1. (R)-Pantetheine Amidohydrolase, EC 3.5.1.92
   H2O + pantetheine -> cysteaminium + (R)-Pantothenate  (cytosol)
   Genes: WP_000368502.1 or A151_RS11400
2. ATP:Pantothenate 4-Phosphotransferase, EC 2.7.1.33
   N-[(R)-pantothenoyl]-L-cysteinate + ATP <-> N-((R)-4-Phosphopantothenoyl)-L-cysteine + ADP + H+  (cytosol)
   Genes: A151_RS22765
Subsystem: CoA catabolism

1. RE1944, EC 2.3.1.65
   ATP + Lipoate <-> lipoyl-AMP(1-) + Diphosphate  (cytosol)
   Genes: A151_RS20115 or A151_RS20120
Subsystem: Lipoate metabolism

1. (R)-reticuline:NADP+ oxidoreductase
   1,2-Dehydroreticulinium + NADPH <-> NADP+ + (R)-Reticuline  (cytosol)
   Genes: A151_RS01035
2. S-Adenosyl-L-methionine:unsaturated-phospholipid methyltransferase
   S-Adenosyl-L-methionine + Phospholipid olefinic fatty acid <-> S-Adenosyl-L-homocysteine + H+ + Phospholipid methylene fatty acid  (cytosol)
   Genes: A151_RS23465
Subsystem: Isoquinoline alkaloid biosynthesis

1. Sedoheptulose 1,7-bisphosphate 1-phosphohydrolase
   H2O + Sedoheptulose 1,7-bisphosphate -> phosphate + Sedoheptulose 7-phosphate  (cytosol)
   Genes: A151_RS09585
Subsystem: Carbon fixation in photosynthetic organisms

1. Se-Adenosylselenohomocysteine Hydrolase, EC 3.3.1.1
   H2O + Se-Adenosylselenohomocysteine -> Adenosine + Selenohomocysteine  (cytosol)
   Genes: WP_001467910.1 or A151_RS23520
2. Selenophosphate Synthase, EC 2.7.9.3
   ATP + H2O + Selenide -> AMP + phosphate + Selenophosphate  (cytosol)
   Genes: A151_RS11310 or WP_000371928.1
Subsystem: Selenoamino acid metabolism